Biosynthesis of secondary metabolites - Aquicella siphonis (part 1 of 2)
KEGG pathway asip01110
Organism: Aquicella siphonis (Prokaryotes > Bacteria > other Gammaproteobacteria > Aquicella)
Derived from the reference map by orthology, which does not show that the pathway is active here.
Class: Pathway map

Heme biosynthesis, plants and bacteria, glutamate => heme (module M00121, complete in this genome):
Step 1: L-Glutamate <=> L-Glutamyl-tRNA(Glu). tRNA(Glu) + L-Glutamate + ATP <=> L-Glutamyl-tRNA(Glu) + Diphosphate + AMP (R05578, EC 6.1.1.17, 6.1.1.24). Catalysed by glutamyl-tRNA synthetase: gltX_1 (AQUSIP_11150), gltX_2 (AQUSIP_18350).
Step 2: L-Glutamyl-tRNA(Glu) <=> (S)-4-Amino-5-oxopentanoate. L-Glutamyl-tRNA(Glu) + NADPH + H+ <=> (S)-4-Amino-5-oxopentanoate + tRNA(Glu) + NADP+ (R04109, EC 1.2.1.70). Catalysed by glutamyl-tRNA reductase: hemA (AQUSIP_20190).
Step 3: (S)-4-Amino-5-oxopentanoate <=> 5-Aminolevulinate. 5-Aminolevulinate <=> (S)-4-Amino-5-oxopentanoate (R02272, EC 5.4.3.8). Catalysed by glutamate-1-semialdehyde 2,1-aminomutase: hemL (AQUSIP_19560).
Step 4: 5-Aminolevulinate <=> Porphobilinogen. 2 5-Aminolevulinate <=> Porphobilinogen + 2 H2O (R00036, EC 4.2.1.24). Catalysed by porphobilinogen synthase: hemB (AQUSIP_25510).
Step 5: Porphobilinogen <=> Hydroxymethylbilane. 4 Porphobilinogen + H2O <=> Hydroxymethylbilane + 4 Ammonia (R00084, EC 2.5.1.61). Catalysed by hydroxymethylbilane synthase: hemC (AQUSIP_00900).
Step 6: Hydroxymethylbilane <=> Uroporphyrinogen III. Hydroxymethylbilane <=> Uroporphyrinogen III + H2O (R03165, EC 4.2.1.75). Catalysed by uroporphyrinogen-III synthase: hemD (AQUSIP_00910).
Step 7: Uroporphyrinogen III <=> Coproporphyrinogen III. Uroporphyrinogen III <=> Coproporphyrinogen III + 4 CO2 (R03197, EC 4.1.1.37). Catalysed by uroporphyrinogen decarboxylase: hemE (AQUSIP_03580).
Step 8: Coproporphyrinogen III <=> Protoporphyrinogen IX. Coproporphyrinogen III + Oxygen <=> Protoporphyrinogen IX + 2 CO2 + 2 H2O (R03220, EC 1.3.3.3). Catalysed by coproporphyrinogen III oxidase: hemF (AQUSIP_13530).
Step 9: Protoporphyrinogen IX => Protoporphyrin. Protoporphyrinogen IX + 3 Acceptor <=> Protoporphyrin + 3 Reduced acceptor (R12605, EC 1.3.99.-). Catalysed by protoporphyrinogen IX oxidase: AQUSIP_19530.
Step 10: Protoporphyrin <=> Heme. Protoporphyrin + Fe2+ <=> Heme + 2 H+ (R00310, EC 4.98.1.1). Catalysed by protoporphyrin/coproporphyrin ferrochelatase: hemH (AQUSIP_12090).

dTDP-L-Rha biosynthesis, Glc-1P => dTDP-L-Rha (module M00793, complete in this genome):
Step 1: D-Glucose 1-phosphate <=> dTDP-glucose. dTTP + D-Glucose 1-phosphate <=> Diphosphate + dTDP-glucose (R02328, EC 2.7.7.24). Catalysed by glucose-1-phosphate thymidylyltransferase: rmlA1 (AQUSIP_16380).
Step 2: dTDP-glucose <=> dTDP-4-oxo-6-deoxy-D-glucose. dTDP-glucose <=> dTDP-4-oxo-6-deoxy-D-glucose + H2O (R06513, EC 4.2.1.46). Catalysed by dTDP-glucose 4,6-dehydratase: rfbB (AQUSIP_16410).
Step 3: dTDP-4-oxo-6-deoxy-D-glucose <=> dTDP-4-dehydro-beta-L-rhamnose (R06514, EC 5.1.3.13). Catalysed by dTDP-4-dehydrorhamnose 3,5-epimerase: rmlC (AQUSIP_16390).
Step 4: dTDP-4-dehydro-beta-L-rhamnose <=> dTDP-L-rhamnose. dTDP-L-rhamnose + NADP+ <=> dTDP-4-dehydro-beta-L-rhamnose + NADPH + H+ (R02777, EC 1.1.1.133). Catalysed by dTDP-4-dehydrorhamnose reductase: rmlD (AQUSIP_16400).

C10-C20 isoprenoid biosynthesis, bacteria (module M00364, complete in this genome):
Step 1: Dimethylallyl diphosphate + Isopentenyl diphosphate <=> Geranyl diphosphate. Dimethylallyl diphosphate + Isopentenyl diphosphate <=> Diphosphate + Geranyl diphosphate (R01658, EC 2.5.1.1). Catalysed by farnesyl diphosphate synthase: ispA (AQUSIP_18490).
Step 2: Geranyl diphosphate + Isopentenyl diphosphate <=> trans,trans-Farnesyl diphosphate. Geranyl diphosphate + Isopentenyl diphosphate <=> Diphosphate + trans,trans-Farnesyl diphosphate (R02003, EC 2.5.1.10). Catalysed by farnesyl diphosphate synthase: ispA.
Step 3: trans,trans-Farnesyl diphosphate + Isopentenyl diphosphate <=> Geranylgeranyl diphosphate. Reaction R02061. No gene is listed for this step.

Riboflavin biosynthesis, plants and bacteria, GTP => riboflavin/FMN/FAD (module M00125, partly present):
Step 1: GTP <=> 2,5-Diamino-6-(5-phospho-D-ribosylamino)pyrimidin-4(3H)-one. GTP + 4 H2O <=> Formate + 2,5-Diamino-6-(5-phospho-D-ribosylamino)pyrimidin-4(3H)-one + 2 Orthophosphate (R00425, EC 3.5.4.25). Catalysed by 3,4-dihydroxy 2-butanone 4-phosphate synthase / GTP cyclohydrolase II: ribBA (AQUSIP_23610).
Step 2: 2,5-Diamino-6-(5-phospho-D-ribosylamino)pyrimidin-4(3H)-one <=> 5-Amino-6-(5'-phosphoribosylamino)uracil. 2,5-Diamino-6-(5-phospho-D-ribosylamino)pyrimidin-4(3H)-one + H2O <=> 5-Amino-6-(5'-phosphoribosylamino)uracil + Ammonia (R03459, EC 3.5.4.26). Catalysed by diaminohydroxyphosphoribosylaminopyrimidine deaminase / 5-amino-6-(5-phosphoribosylamino)uracil reductase: ribD (AQUSIP_23630).
Step 3: 5-Amino-6-(5'-phosphoribosylamino)uracil <=> 5-Amino-6-(5'-phospho-D-ribitylamino)uracil. 5-Amino-6-(5'-phospho-D-ribitylamino)uracil + NADP+ <=> 5-Amino-6-(5'-phosphoribosylamino)uracil + NADPH + H+ (R03458, EC 1.1.1.193). Catalysed by diaminohydroxyphosphoribosylaminopyrimidine deaminase / 5-amino-6-(5-phosphoribosylamino)uracil reductase: ribD.
Step 4: 5-Amino-6-(5'-phospho-D-ribitylamino)uracil <=> 5-Amino-6-(1-D-ribitylamino)uracil. Reaction R07280. No gene is listed for this step.
Step 5: New starting compound: D-Ribulose 5-phosphate <=> L-3,4-Dihydroxybutan-2-one 4-phosphate. D-Ribulose 5-phosphate <=> L-3,4-Dihydroxybutan-2-one 4-phosphate + Formate (R07281, EC 4.1.99.12). Catalysed by 3,4-dihydroxy 2-butanone 4-phosphate synthase / GTP cyclohydrolase II: ribBA.
Step 6: 5-Amino-6-(1-D-ribitylamino)uracil + L-3,4-Dihydroxybutan-2-one 4-phosphate <=> 6,7-Dimethyl-8-(D-ribityl)lumazine. 5-Amino-6-(1-D-ribitylamino)uracil + L-3,4-Dihydroxybutan-2-one 4-phosphate <=> 6,7-Dimethyl-8-(D-ribityl)lumazine + 2 H2O + Orthophosphate (R04457, EC 2.5.1.78). Catalysed by 6,7-dimethyl-8-ribityllumazine synthase: ribH (AQUSIP_23600).
Step 7: 6,7-Dimethyl-8-(D-ribityl)lumazine <=> Riboflavin. 2 6,7-Dimethyl-8-(D-ribityl)lumazine <=> Riboflavin + 5-Amino-6-(1-D-ribitylamino)uracil (R00066, EC 2.5.1.9). Catalysed by riboflavin synthase: ribE (AQUSIP_23620).
Step 8: Riboflavin <=> FMN. ATP + Riboflavin <=> ADP + FMN (R00549, EC 2.7.1.26). Catalysed by riboflavin kinase / FMN adenylyltransferase: ribF (AQUSIP_15510).
Step 9: FMN <=> FAD. ATP + FMN <=> Diphosphate + FAD (R00161, EC 2.7.7.2). Catalysed by riboflavin kinase / FMN adenylyltransferase: ribF.

Lysine biosynthesis, DAP aminotransferase pathway, aspartate => lysine (module M00527, partly present):
Step 1: L-Aspartate <=> 4-Phospho-L-aspartate. ATP + L-Aspartate <=> ADP + 4-Phospho-L-aspartate (R00480, EC 2.7.2.4). Catalysed by aspartate kinase: AQUSIP_15610.
Step 2: 4-Phospho-L-aspartate <=> L-Aspartate 4-semialdehyde. L-Aspartate 4-semialdehyde + Orthophosphate + NADP+ <=> 4-Phospho-L-aspartate + NADPH + H+ (R02291, EC 1.2.1.11). Catalysed by aspartate-semialdehyde dehydrogenase: asd2 (AQUSIP_11610).
Step 3: L-Aspartate 4-semialdehyde <=> (2S,4S)-4-Hydroxy-2,3,4,5-tetrahydrodipicolinate. L-Aspartate 4-semialdehyde + Pyruvate <=> (2S,4S)-4-Hydroxy-2,3,4,5-tetrahydrodipicolinate + H2O (R10147, EC 4.3.3.7). Catalysed by 4-hydroxy-tetrahydrodipicolinate synthase: dapA (AQUSIP_16150).
Step 4: (2S,4S)-4-Hydroxy-2,3,4,5-tetrahydrodipicolinate <=> 2,3,4,5-Tetrahydrodipicolinate. 2,3,4,5-Tetrahydrodipicolinate + NAD+ + H2O <=> (2S,4S)-4-Hydroxy-2,3,4,5-tetrahydrodipicolinate + NADH + H+ (R04198, EC 1.17.1.8). Catalysed by 4-hydroxy-tetrahydrodipicolinate reductase: dapB (AQUSIP_20390). Alternatively: 2,3,4,5-Tetrahydrodipicolinate + NADP+ + H2O <=> (2S,4S)-4-Hydroxy-2,3,4,5-tetrahydrodipicolinate + NADPH + H+ (R04199, EC 1.17.1.8). Catalysed by 4-hydroxy-tetrahydrodipicolinate reductase: dapB.
Step 5: 2,3,4,5-Tetrahydrodipicolinate <=> LL-2,6-Diaminoheptanedioate. Reaction R07613. No gene is listed for this step.
Step 6: LL-2,6-Diaminoheptanedioate <=> meso-2,6-Diaminoheptanedioate (R02735, EC 5.1.1.7). Catalysed by diaminopimelate epimerase: dapF (AQUSIP_22090).
Step 7: meso-2,6-Diaminoheptanedioate <=> L-Lysine. meso-2,6-Diaminoheptanedioate <=> L-Lysine + CO2 (R00451, EC 4.1.1.20). Catalysed by diaminopimelate decarboxylase: lysA_1 (AQUSIP_25480), lysA_2 (AQUSIP_26000).

Ubiquinone biosynthesis, prokaryotes, chorismate (+ polyprenyl-PP) => ubiquinol (module M00117, partly present):
Step 1: Chorismate <=> 4-Hydroxybenzoate. Reaction R01302. No gene is listed for this step.
Step 2: 4-Hydroxybenzoate + all-trans-Polyprenyl diphosphate <=> 4-Hydroxy-3-polyprenylbenzoate. all-trans-Polyprenyl diphosphate + 4-Hydroxybenzoate <=> 4-Hydroxy-3-polyprenylbenzoate + Diphosphate (R05000, EC 2.5.1.39). Catalysed by 4-hydroxybenzoate polyprenyltransferase: ubiA (AQUSIP_19880).
Step 3: 4-Hydroxy-3-polyprenylbenzoate <=> 2-Polyprenylphenol. Reaction R04985. No gene is listed for this step.
Step 4: 2-Polyprenylphenol <=> 2-Polyprenyl-6-hydroxyphenol. 2-Polyprenylphenol + NADPH + H+ + Oxygen <=> 2-Polyprenyl-6-hydroxyphenol + NADP+ + H2O (R08768, EC 1.14.13.240). Catalysed by 2-polyprenylphenol 6-hydroxylase: ubiI (AQUSIP_01770).
Step 5: 2-Polyprenyl-6-hydroxyphenol <=> 2-Polyprenyl-6-methoxyphenol. 2-Polyprenyl-6-hydroxyphenol + S-Adenosyl-L-methionine <=> 2-Polyprenyl-6-methoxyphenol + S-Adenosyl-L-homocysteine (R08769, EC 2.1.1.222). Catalysed by 2-polyprenyl-6-hydroxyphenyl methylase / 3-demethylubiquinone-9 3-methyltransferase: ubiG_2 (AQUSIP_14050).
Step 6: 2-Polyprenyl-6-methoxyphenol <=> 2-Methoxy-6-all-trans-polyprenyl-1,4-benzoquinol. 2-Polyprenyl-6-methoxyphenol + Oxygen <=> 2-Methoxy-6-all-trans-polyprenyl-1,4-benzoquinol + H2O (R12658, EC 1.14.13.-). Catalysed by 2-octaprenyl-6-methoxyphenol hydroxylase: ubiH (AQUSIP_21730).
Step 7: 2-Methoxy-6-all-trans-polyprenyl-1,4-benzoquinol <=> 5-Methoxy-2-methyl-3-(all-trans-polyprenyl)benzene-1,4-diol. S-Adenosyl-L-methionine + 2-Methoxy-6-all-trans-polyprenyl-1,4-benzoquinol <=> S-Adenosyl-L-homocysteine + 5-Methoxy-2-methyl-3-(all-trans-polyprenyl)benzene-1,4-diol (R09737, EC 2.1.1.201). Catalysed by demethylmenaquinone methyltransferase / 2-methoxy-6-polyprenyl-1,4-benzoquinol methylase: ubiE_2 (AQUSIP_21950).
Step 8: 5-Methoxy-2-methyl-3-(all-trans-polyprenyl)benzene-1,4-diol <=> 3-Demethylubiquinol. 5-Methoxy-2-methyl-3-(all-trans-polyprenyl)benzene-1,4-diol + Reduced acceptor + Oxygen <=> 3-Demethylubiquinol + Acceptor + H2O (R12067, EC 1.14.99.60). Catalysed by 3-demethoxyubiquinol 3-hydroxylase: coq7 (AQUSIP_00210).
Step 9: 3-Demethylubiquinol <=> Ubiquinol. S-Adenosyl-L-methionine + 3-Demethylubiquinol <=> S-Adenosyl-L-homocysteine + Ubiquinol (R12657, EC 2.1.1.64). Catalysed by 2-polyprenyl-6-hydroxyphenyl methylase / 3-demethylubiquinone-9 3-methyltransferase: ubiG_2.

C5 isoprenoid biosynthesis, mevalonate pathway (module M00095, partly present):
Step 1: Acetyl-CoA <=> Acetoacetyl-CoA. 2 Acetyl-CoA <=> CoA + Acetoacetyl-CoA (R00238, EC 2.3.1.9). Catalysed by acetyl-CoA C-acetyltransferase: thlA_1 (AQUSIP_11830), fadI (AQUSIP_13600), thlA_2 (AQUSIP_26240).
Step 2: Acetoacetyl-CoA + Acetyl-CoA <=> (S)-3-Hydroxy-3-methylglutaryl-CoA. (S)-3-Hydroxy-3-methylglutaryl-CoA + CoA <=> Acetyl-CoA + H2O + Acetoacetyl-CoA (R01978, EC 2.3.3.10). Catalysed by hydroxymethylglutaryl-CoA synthase: mvaS (AQUSIP_18610).
Step 3: (S)-3-Hydroxy-3-methylglutaryl-CoA <=> (R)-Mevalonate. (R)-Mevalonate + CoA + 2 NADP+ <=> (S)-3-Hydroxy-3-methylglutaryl-CoA + 2 NADPH + 2 H+ (R02082, EC 1.1.1.34). Catalysed by hydroxymethylglutaryl-CoA reductase (NADPH): AQUSIP_18620.
Step 4: (R)-Mevalonate <=> (R)-5-Phosphomevalonate. ATP + (R)-Mevalonate <=> ADP + (R)-5-Phosphomevalonate (R02245, EC 2.7.1.36). Catalysed by mevalonate kinase: galK (AQUSIP_18600).
Step 5: (R)-5-Phosphomevalonate <=> (R)-5-Diphosphomevalonate. Reaction R03245. No gene is listed for this step.
Step 6: (R)-5-Diphosphomevalonate <=> Isopentenyl diphosphate. ATP + (R)-5-Diphosphomevalonate <=> ADP + Orthophosphate + Isopentenyl diphosphate + CO2 (R01121, EC 4.1.1.33). Catalysed by diphosphomevalonate decarboxylase: AQUSIP_18590.
Step 7: Isopentenyl diphosphate <=> Dimethylallyl diphosphate (R01123, EC 5.3.3.2). Catalysed by isopentenyl-diphosphate Delta-isomerase: idi (AQUSIP_18630).

Glyoxylate cycle (module M00012, partly present):
Step 1: Acetyl-CoA + Oxaloacetate <=> Citrate. Citrate + CoA <=> Acetyl-CoA + H2O + Oxaloacetate (R00351, EC 2.3.3.1, 2.3.3.5). Catalysed by citrate synthase: gltA (AQUSIP_12470); 2-methylcitrate synthase: prpC (AQUSIP_13860).
Step 2: Citrate <=> cis-Aconitate. Citrate <=> cis-Aconitate + H2O (R01325, EC 4.2.1.3). Catalysed by aconitate hydratase: dmdA (AQUSIP_06750), acnA_1 (AQUSIP_13570), acnA_2 (AQUSIP_23880).
Step 3: cis-Aconitate <=> Isocitrate. Isocitrate <=> cis-Aconitate + H2O (R01900, EC 4.2.1.3). Catalysed by aconitate hydratase: dmdA, acnA_1, acnA_2.
Step 4: Isocitrate <=> Glyoxylate. Reaction R00479. No gene is listed for this step.
Step 5: Acetyl-CoA + Glyoxylate => (S)-Malate. Reaction R00472 or R00473 then R10612. No gene is listed for this step.
Step 6: (S)-Malate <=> Oxaloacetate. (S)-Malate + NAD+ <=> Oxaloacetate + NADH + H+ (R00342, EC 1.1.1.37). Catalysed by malate dehydrogenase: mdh (AQUSIP_20570).

Pantothenate biosynthesis, valine/L-aspartate => pantothenate (module M00119, partly present):
Step 1: L-Valine <=> 3-Methyl-2-oxobutanoic acid. Reaction R01214. No gene is listed for this step.
Step 2: 3-Methyl-2-oxobutanoic acid <=> 2-Dehydropantoate. 5,10-Methylenetetrahydrofolate + 3-Methyl-2-oxobutanoic acid + H2O <=> Tetrahydrofolate + 2-Dehydropantoate (R01226, EC 2.1.2.11). Catalysed by 3-methyl-2-oxobutanoate hydroxymethyltransferase: panB (AQUSIP_17590).
Step 3: 2-Dehydropantoate <=> (R)-Pantoate. (R)-Pantoate + NADP+ <=> 2-Dehydropantoate + NADPH + H+ (R02472, EC 1.1.1.169). Catalysed by 2-dehydropantoate 2-reductase: AQUSIP_17600.
Step 4: New starting compound: L-Aspartate <=> beta-Alanine. L-Aspartate <=> beta-Alanine + CO2 (R00489, EC 4.1.1.11). Catalysed by aspartate 1-decarboxylase: panD (AQUSIP_17570).
Step 5: (R)-Pantoate + beta-Alanine <=> Pantothenate. ATP + (R)-Pantoate + beta-Alanine <=> AMP + Diphosphate + Pantothenate (R02473, EC 6.3.2.1). Catalysed by pantoate--beta-alanine ligase: panC (AQUSIP_17580).

Further reactions:
  L-Phenylalanine <=> trans-Cinnamate. L-Phenylalanine <=> trans-Cinnamate + Ammonia (R00697, EC 4.3.1.24). Catalysed by phenylalanine ammonia-lyase: cmdF (AQUSIP_25040).
  gamma-Tocopherol <=> alpha-Tocopherol. S-Adenosyl-L-methionine + gamma-Tocopherol <=> S-Adenosyl-L-homocysteine + alpha-Tocopherol (R07236, EC 2.1.1.95). Catalysed by tocopherol O-methyltransferase: AQUSIP_02080.
  delta-Tocopherol <=> beta-Tocopherol. delta-Tocopherol + S-Adenosyl-L-methionine <=> beta-Tocopherol + S-Adenosyl-L-homocysteine (R07504, EC 2.1.1.95). Catalysed by tocopherol O-methyltransferase: AQUSIP_02080.
  gamma-Tocotrienol <=> alpha-Tocotrienol. S-Adenosyl-L-methionine + gamma-Tocotrienol <=> S-Adenosyl-L-homocysteine + alpha-Tocotrienol (R10491, EC 2.1.1.95). Catalysed by tocopherol O-methyltransferase: AQUSIP_02080.
  delta-Tocotrienol <=> beta-Tocotrienol. S-Adenosyl-L-methionine + delta-Tocotrienol <=> S-Adenosyl-L-homocysteine + beta-Tocotrienol (R10492, EC 2.1.1.95). Catalysed by tocopherol O-methyltransferase: AQUSIP_02080.
  1,4-Dihydroxy-2-naphthoyl-CoA <=> 1,4-Dihydroxy-2-naphthoate. 1,4-Dihydroxy-2-naphthoyl-CoA + H2O <=> 1,4-Dihydroxy-2-naphthoate + CoA (R07262, EC 3.1.2.28). Catalysed by 1,4-dihydroxy-2-naphthoyl-CoA hydrolase: menI (AQUSIP_03250).
  3-(Imidazol-4-yl)-2-oxopropyl phosphate <=> L-Histidinol phosphate. L-Histidinol phosphate + 2-Oxoglutarate <=> 3-(Imidazol-4-yl)-2-oxopropyl phosphate + L-Glutamate (R03243, EC 2.6.1.9). Catalysed by histidinol-phosphate aminotransferase: hisC2 (AQUSIP_25650).
  Glycine <=> L-Serine. 5,10-Methylenetetrahydrofolate + Glycine + H2O <=> Tetrahydrofolate + L-Serine (R00945, EC 2.1.2.1). Catalysed by glycine hydroxymethyltransferase: glyA2 (AQUSIP_18640).
  Hydroxypyruvate <=> D-Glycerate. D-Glycerate + NAD+ <=> Hydroxypyruvate + NADH + H+ (R01388, EC 1.1.1.81). Catalysed by glyoxylate/hydroxypyruvate reductase: ghrA (AQUSIP_08990).
  Hydroxypyruvate <=> D-Glycerate. D-Glycerate + NADP+ <=> Hydroxypyruvate + NADPH + H+ (R01392, EC 1.1.1.79, 1.1.1.81). Catalysed by glyoxylate/hydroxypyruvate reductase: ghrA.
  Glycine <=> Ammonia. Glycine + Tetrahydrofolate + NAD+ <=> 5,10-Methylenetetrahydrofolate + Ammonia + CO2 + NADH + H+ (R01221, EC 1.4.1.27). Catalysed by glycine cleavage system P protein (glycine dehydrogenase) subunit 1: gcvPA (AQUSIP_01820); glycine cleavage system P protein (glycine dehydrogenase) subunit 2: gcvPB (AQUSIP_01830); dihydrolipoyl dehydrogenase: lpdA (AQUSIP_05650); glycine cleavage system T protein (aminomethyltransferase): gcvT (AQUSIP_01800); glycine cleavage system H protein: gcvH (AQUSIP_01810).
  Demethylmenaquinol <=> Menaquinol. Demethylmenaquinol + S-Adenosyl-L-methionine <=> Menaquinol + S-Adenosyl-L-homocysteine (R09736, EC 2.1.1.163). Catalysed by demethylmenaquinone methyltransferase / 2-methoxy-6-polyprenyl-1,4-benzoquinol methylase: ubiE_2.
  D-Mannose 6-phosphate <=> D-Mannose 1-phosphate (R01818, EC 5.4.2.8). Catalysed by phosphomannomutase / phosphoglucomutase: algC (AQUSIP_01760).
  Uroporphyrinogen III <=> Precorrin 2. 2 S-Adenosyl-L-methionine + Uroporphyrinogen III <=> 2 S-Adenosyl-L-homocysteine + Precorrin 2 (R03194, EC 2.1.1.107). Catalysed by uroporphyrin-III C-methyltransferase: hemX (AQUSIP_00920).
  Anthraniloyl-CoA <=> 2-Methylquinolin-4-ol. Anthraniloyl-CoA + 2 Malonyl-CoA <=> 2-Methylquinolin-4-ol + 3 CO2 + 3 CoA (R12049, EC 2.3.1.-). Catalysed by acyl carrier protein: acpP (AQUSIP_12190).
  L-Methionine <=> S-Adenosyl-L-methionine. Orthophosphate + Diphosphate + S-Adenosyl-L-methionine <=> ATP + L-Methionine + H2O (R00177, EC 2.5.1.6). Catalysed by S-adenosylmethionine synthetase: metK (AQUSIP_21470).
  Shikimate <=> Shikimate 3-phosphate. ATP + Shikimate <=> ADP + Shikimate 3-phosphate (R02412, EC 2.7.1.71). Catalysed by shikimate kinase: aroK_1 (AQUSIP_01240), aroK_2 (AQUSIP_19810).
  Ammonia <=> L-Glutamine. ATP + L-Glutamate + Ammonia <=> ADP + Orthophosphate + L-Glutamine (R00253, EC 6.3.1.2). Catalysed by glutamine synthetase: glnA (AQUSIP_19000).
  L-Glutamine <=> Carbamoyl phosphate. 2 ATP + L-Glutamine + HCO3- + H2O <=> 2 ADP + Orthophosphate + L-Glutamate + Carbamoyl phosphate (R00575, EC 6.3.5.5). Catalysed by carbamoyl-phosphate synthase large subunit: carB (AQUSIP_00360); carbamoyl-phosphate synthase small subunit: carA (AQUSIP_00350).
  L-Lysine <=> N6-Hydroxy-L-lysine. L-Lysine + Oxygen + NADPH + H+ <=> N6-Hydroxy-L-lysine + NADP+ + H2O (R00448, EC 1.14.13.59). Catalysed by lysine N6-hydroxylase: iucD (AQUSIP_25460).
  Phenylpyruvate <=> L-Phenylalanine. L-Phenylalanine + 2-Oxoglutarate <=> Phenylpyruvate + L-Glutamate (R00694, EC 2.6.1.1, 2.6.1.9). Catalysed by aspartate aminotransferase: AQUSIP_13820; histidinol-phosphate aminotransferase: hisC2.
  O-Acetyl-L-serine + Hydrogen sulfide <=> L-Cysteine. O-Acetyl-L-serine + Hydrogen sulfide <=> L-Cysteine + Acetate (R00897, EC 2.5.1.47). Catalysed by cysteine synthase: cbs (AQUSIP_22300).
  L-Glutamate + L-Cysteine => gamma-L-Glutamyl-L-cysteine. ATP + L-Glutamate + L-Cysteine <=> ADP + Orthophosphate + gamma-L-Glutamyl-L-cysteine (R00894, EC 6.3.2.2). Catalysed by glutamate---cysteine ligase: AQUSIP_03600.
  L-Histidine => Hercynine. L-Histidine + 3 S-Adenosyl-L-methionine + H+ <=> Hercynine + 3 S-Adenosyl-L-homocysteine (R01169, EC 2.1.1.44). Catalysed by L-histidine Nalpha-methyltransferase: egtD (AQUSIP_02100).
  trans,trans-Farnesyl diphosphate <=> di-trans,poly-cis-Undecaprenyl diphosphate. trans,trans-Farnesyl diphosphate + 8 Isopentenyl diphosphate <=> di-trans,poly-cis-Undecaprenyl diphosphate + 8 Diphosphate (R06447, EC 2.5.1.31). Catalysed by undecaprenyl diphosphate synthase: ispU (AQUSIP_06120).
  trans,trans-Farnesyl diphosphate <=> all-trans-Octaprenyl diphosphate. trans,trans-Farnesyl diphosphate + 5 Isopentenyl diphosphate <=> all-trans-Octaprenyl diphosphate + 5 Diphosphate (R09248, EC 2.5.1.90). Catalysed by octaprenyl-diphosphate synthase: ispB (AQUSIP_16280).
  Acyl-carrier protein + Malonyl-CoA <=> Malonyl-[acyl-carrier protein]. Malonyl-CoA + Acyl-carrier protein <=> CoA + Malonyl-[acyl-carrier protein] (R01626, EC 2.3.1.39). Catalysed by [acyl-carrier-protein] S-malonyltransferase: fabD (AQUSIP_12210).
  Acetyl-CoA <=> Malonyl-CoA. ATP + Acetyl-CoA + HCO3- <=> ADP + Orthophosphate + Malonyl-CoA (R00742, EC 6.4.1.2). Catalysed by acetyl-CoA carboxylase, biotin carboxylase subunit: accC (AQUSIP_19940); acetyl-CoA carboxylase carboxyl transferase subunit alpha: accA (AQUSIP_10810); acetyl-CoA carboxylase carboxyl transferase subunit beta: accD (AQUSIP_11580); acetyl-CoA carboxylase biotin carboxyl carrier protein: accB (AQUSIP_19930).
  Acetaldehyde <=> Acetate. Acetaldehyde + NAD+ + H2O <=> Acetate + NADH + H+ (R00710, EC 1.2.1.3). Catalysed by aldehyde dehydrogenase (NAD+): alkH (AQUSIP_26300).
  Acetate <=> Acetyl-CoA. ATP + Acetate + CoA <=> AMP + Diphosphate + Acetyl-CoA (R00235, EC 6.2.1.1). Catalysed by acetyl-CoA synthetase: acsA (AQUSIP_19300), acs (AQUSIP_22950).
  Malonyl-CoA <=> Dodecanoyl-[acyl-carrier protein]. Malonyl-CoA + Acetyl-CoA <=> Dodecanoyl-[acyl-carrier protein] (R11671). Catalysed by 3-oxoacyl-[acyl-carrier protein] reductase: fabG_2 (AQUSIP_12200); [acyl-carrier-protein] S-malonyltransferase: fabD.
  L-Aspartate <=> Oxaloacetate. L-Aspartate + 2-Oxoglutarate <=> Oxaloacetate + L-Glutamate (R00355, EC 2.6.1.1). Catalysed by aspartate aminotransferase: AQUSIP_13820.
  Oxaloacetate <=> Phosphoenolpyruvate. ATP + Oxaloacetate <=> ADP + Phosphoenolpyruvate + CO2 (R00341, EC 4.1.1.49). Catalysed by phosphoenolpyruvate carboxykinase (ATP): pckA (AQUSIP_00310).
  Pyruvate <=> Phosphoenolpyruvate. ATP + Pyruvate + H2O <=> AMP + Phosphoenolpyruvate + Orthophosphate (R00199, EC 2.7.9.2). Catalysed by pyruvate, water dikinase: ppsA_2 (AQUSIP_25310).
  Pyruvate <=> Phosphoenolpyruvate. ATP + Pyruvate <=> ADP + Phosphoenolpyruvate (R00200, EC 2.7.1.40). Catalysed by pyruvate kinase: pykA (AQUSIP_01560).
  Pyruvate <=> Acetyl-CoA. Pyruvate + CoA + NAD+ <=> Acetyl-CoA + CO2 + NADH + H+ (R00209, EC 1.2.1.104). Catalysed by pyruvate dehydrogenase E1 component: aceE (AQUSIP_05630); dihydrolipoyl dehydrogenase: lpdA; pyruvate dehydrogenase E2 component (dihydrolipoyllysine-residue acetyltransferase): aceF (AQUSIP_05640).
  Sinapyl alcohol <=> Syringyl lignin (R03919, EC 1.11.1.21). Catalysed by catalase-peroxidase: katG (AQUSIP_06810).
  L-Tyrosine <=> 3-(4-Hydroxyphenyl)pyruvate. L-Tyrosine + 2-Oxoglutarate <=> 3-(4-Hydroxyphenyl)pyruvate + L-Glutamate (R00734, EC 2.6.1.1, 2.6.1.9). Catalysed by aspartate aminotransferase: AQUSIP_13820; histidinol-phosphate aminotransferase: hisC2.
  Coniferyl alcohol <=> Guaiacyl lignin (R02596, EC 1.11.1.21). Catalysed by catalase-peroxidase: katG.
  4-Coumaryl alcohol <=> p-Hydroxyphenyl lignin (R04007, EC 1.11.1.21). Catalysed by catalase-peroxidase: katG.
  Dimethylallyl diphosphate <=> tRNA containing 6-isopentenyladenosine. Dimethylallyl diphosphate + tRNA adenine <=> Diphosphate + tRNA containing 6-isopentenyladenosine (R01122, EC 2.5.1.75). Catalysed by tRNA dimethylallyltransferase: miaA (AQUSIP_03110).
  Menaquinone <=> Menaquinol. Menaquinone + H+ + NADH <=> Menaquinol + NAD+ (R02964, EC 1.6.5.2). Catalysed by NAD(P)H dehydrogenase (quinone): mdaB (AQUSIP_23710); NAD(P)H dehydrogenase (quinone): AQUSIP_05740; NAD(P)H dehydrogenase (quinone): azoB (AQUSIP_00490).
  Phylloquinol <=> Phylloquinone. Phylloquinone + NADH + H+ <=> Phylloquinol + NAD+ (R03816, EC 1.6.5.2). Catalysed by NAD(P)H dehydrogenase (quinone): mdaB; NAD(P)H dehydrogenase (quinone): AQUSIP_05740; NAD(P)H dehydrogenase (quinone): azoB.
  (S)-2-Acetolactate <=> (R)-Acetoin. (S)-2-Acetolactate <=> (R)-Acetoin + CO2 (R02948, EC 4.1.1.5). Catalysed by acetolactate decarboxylase: aldB (AQUSIP_06890).
  L-Valine <=> 3-Methyl-2-oxobutanoic acid. L-Valine + H2O + NAD+ <=> 3-Methyl-2-oxobutanoic acid + Ammonia + NADH + H+ (R01434, EC 1.4.1.9). Catalysed by leucine dehydrogenase: ldh (AQUSIP_22430).
  L-Isoleucine <=> (S)-3-Methyl-2-oxopentanoic acid. L-Isoleucine + NAD+ + H2O <=> (S)-3-Methyl-2-oxopentanoic acid + Ammonia + NADH + H+ (R02196, EC 1.4.1.9). Catalysed by leucine dehydrogenase: ldh.
  L-Histidine <=> Histamine. L-Histidine <=> Histamine + CO2 (R01167, EC 4.1.1.22). Catalysed by histidine decarboxylase: hdc (AQUSIP_12020).
  2-Oxoglutarate <=> Succinyl-CoA. 2-Oxoglutarate + CoA + NAD+ <=> Succinyl-CoA + CO2 + NADH + H+ (R08549, EC 1.2.1.105). Catalysed by 2-oxoglutarate dehydrogenase E1 component: sucA (AQUSIP_12420); dihydrolipoyl dehydrogenase: lpdA; 2-oxoglutarate dehydrogenase E2 component (dihydrolipoamide succinyltransferase): sucB (AQUSIP_12410).
  Uroporphyrinogen I <=> Coproporphyrinogen I. Uroporphyrinogen I <=> Coproporphyrinogen I + 4 CO2 (R04972, EC 4.1.1.37). Catalysed by uroporphyrinogen decarboxylase: hemE.
  Heme <=> Heme O. Heme + H2O + trans,trans-Farnesyl diphosphate <=> Heme O + Diphosphate (R07411, EC 2.5.1.141). Catalysed by heme o synthase: cyoE (AQUSIP_21330).
